Core_model_1_0_0_alpha (Subasree514/Flux_Simulations): ascorbate glutathione cycle
Organism: an organism or community that the file does not name
10 reactions.

1. 1.8.5.1-RXN:Glutathione dehydrogenase (ascorbate) (1.8.5.1_RXN_m)
   2 GSH + L-DEHYDRO-ASCORBATE -> OXIDIZED-GLUTATHIONE + L-Ascorbate  (mitochondrion)

2. L-ASCORBATE-PEROXIDASE-RXN:L-ascorbate peroxidase (L_ASCORBATE_PEROXIDASE_RXN_m), EC 1.11.1.11
   L-Ascorbate + HYDROGEN-PEROXIDE -> 2 H2O + L-DEHYDRO-ASCORBATE  (mitochondrion)

3. GLUTATHIONE-REDUCT-NADPH-RXN:Glutathione reductase (NADPH) (GLUTATHIONE_REDUCT_NADPH_RXN_m), EC 1.8.1.7
   H+ + OXIDIZED-GLUTATHIONE + NADPH -> NADP + 2 GSH  (mitochondrion)

4. 1.8.5.1-RXN:Glutathione dehydrogenase (ascorbate) (1.8.5.1_RXN_p)
   L-DEHYDRO-ASCORBATE + 2 GSH -> OXIDIZED-GLUTATHIONE + L-Ascorbate  (plastid)

5. L-ASCORBATE-PEROXIDASE-RXN:L-ascorbate peroxidase (L_ASCORBATE_PEROXIDASE_RXN_p), EC 1.11.1.11
   L-Ascorbate + HYDROGEN-PEROXIDE -> L-DEHYDRO-ASCORBATE + 2 H2O  (plastid)

6. RXN-3521:NIL (RXN_3521_p), EC 1.11.1.11
   2 L-Ascorbate + HYDROGEN-PEROXIDE -> 2 H2O + 2 monodehydroascorbate radical  (plastid)

7. MDA-FD-Ascorbate_p (MDA_Fd_Ascorbate_p)
   H+ + Reduced_ferredoxins + monodehydroascorbate radical -> L-Ascorbate + Oxidized_ferredoxins  (plastid)

8. RXN-3522:NIL (RXN_3522_p), EC 1.6.5.4
   H+ + NADPH + 2 monodehydroascorbate radical -> NADP + 2 L-Ascorbate  (plastid)

9. RXN-3523:NIL (RXN_3523_p)
   2 monodehydroascorbate radical -> L-DEHYDRO-ASCORBATE + L-Ascorbate  (plastid)

10. GLUTATHIONE-REDUCT-NADPH-RXN:Glutathione reductase (NADPH) (GLUTATHIONE_REDUCT_NADPH_RXN_p), EC 1.8.1.7
   OXIDIZED-GLUTATHIONE + H+ + NADPH -> NADP + 2 GSH  (plastid)